AGORA2 Staphylococcus aureus A9781: Reactions with no subsystem
Organism: Staphylococcus aureus A9781
13 reactions and 19 genes.

reaction | equation | compartment | EC | gene rule | PMID
ATPS4: ATP synthase (four protons for one ATP) | ADP [cytosol] + 4 proton [extracellular space] + hydrogenphosphate [cytosol] -> ATP [cytosol] + Water [cytosol] + 3 proton [cytosol] | several | 3.6.3.14 | unknown gene and SAOG_RS08190 and unknown gene and SAOG_RS08200 and unknown gene and SAOG_RS08210 and unknown gene and SAOG_RS08195 and SAOG_RS08205 | -
CYTBD: cytochrome oxidase bd (ubiquinol-8: 2 protons) | 2 proton [cytosol] + 0.5 O2 [cytosol] + Ubiquinol-8 [cytosol] -> Water [cytosol] + 2 proton [extracellular space] + Ubiquinone-8 [cytosol] | several | 1.10.3.14 | 553596.3.2102.peg or 553596.3.2103.peg | -
HYD1: hydrogenase (ubiquinone-8: 2 protons) | Hydrogen [cytosol] + 2 proton [cytosol] + Ubiquinone-8 [cytosol] -> 2 proton [extracellular space] + Ubiquinol-8 [cytosol] | several | 1.12.99.6 | unknown genes and SAOG_RS14720 and unknown genes | -
NADH5: NADH dehydrogenase (ubiquinone-8 ) | proton + Nicotinamide adenine dinucleotide - reduced + Ubiquinone-8 -> Nicotinamide adenine dinucleotide + Ubiquinol-8 | cytosol | 1.6.5.3 | (SAOG_RS15425 or SAOG_RS15410) or SAOG_RS15915 | -
NO3R1: Nitrate reductase (Ubiquinol-8) | 2 proton [cytosol] + Nitrate [cytosol] + Ubiquinol-8 [cytosol] -> Water [cytosol] + 2 proton [extracellular space] + Nitrite [cytosol] + Ubiquinone-8 [cytosol] | several | 1.7.99.4 | 553596.3.1642_3.peg or 553596.3.1643_4.peg or 553596.3.1644_2.peg or 553596.3.1645_1.peg | -
CYOmq: Cytochrome oxidase, proton pump (Menaquinol) | 4 proton [cytosol] + Menaquinol 8 [cytosol] + 0.5 O2 [cytosol] -> Water [cytosol] + 4 proton [extracellular space] + Menaquinone 8 [cytosol] | several | 1.10.3.12 | 553596.3.2130_12.peg or 553596.3.2131_11.peg or 553596.3.2132_9.peg or 553596.3.2133_10.peg | -
NADH10: NADH dehydrogenase (menaquinone-8 & 0 protons) | proton + Menaquinone 8 + Nicotinamide adenine dinucleotide - reduced -> Menaquinol 8 + Nicotinamide adenine dinucleotide | cytosol | 1.6.5.3 | (SAOG_RS15425 or SAOG_RS15410) or SAOG_RS15915 | -
CYTBD2: cytochrome oxidase bd (menaquinol-8: 2 protons) | 2 proton [cytosol] + Menaquinol 8 [cytosol] + 0.5 O2 [cytosol] -> Water [cytosol] + 2 proton [extracellular space] + Menaquinone 8 [cytosol] | several | 1.10.3.12 | 553596.3.2102.peg or 553596.3.2103.peg | -
bio1 | 0.0030965 10-Formyltetrahydrofolate + 0.0030965 2-Demethylmenaquinone 8 + 0.0030965 5-Methyltetrahydrofolate + 0.0030965 acyl carrier protein + 0.025011 Peptidoglycan polymer (n subunits) + 0.0030965 Adenosylcobalamin + 0.42793 L-alanine + 0.0030965 S-Adenosyl-L-methionine + 0.2467 L-arginine + 0.20083 L-asparagine + 0.20083 L-aspartate + 40.1102 ATP + 0.0030965 calcium(2+) + 0.0030965 Chloride + 0.010648 cardiolipin (tetraoctadecanoyl, n-C18:0) + 0.010648 cardiolipin (14-methyl-hexadecanoyl, anteiso-C17) + 0.010648 cardiolipin (15-methyl-hexadecanoyl, iso-C17) + 0.0030965 Coenzyme A + 0.0030965 Co2+ + 0.084104 CTP + 0.0030965 Cu2+ + 0.076147 L-cysteine + 0.021568 dATP + 0.010479 dCTP + 0.010479 dGTP + DNA replication + 0.021568 dTTP + 0.0030965 Flavin adenine dinucleotide oxidized + 0.0030965 Fe2+ + 0.0030965 Fe3+ + 0.21909 L-glutamine + 0.21909 L-glutamate + 0.50987 Glycine + 0.001806 glycerol teichoic acid (n=45), linked, unsubstituted + 0.001806 glycerol teichoic acid (n=45), linked, D-ala substituted + 0.001806 glycerol teichoic acid (n=45), linked, glucose substituted + 0.0030965 Reduced glutathione + 0.13541 GTP + 35.5403 Water + 0.079264 L-histidine + 0.2418 L-isoleucine + 0.0030965 potassium + 0.37539 L-leucine + 0.28544 L-lysine + 0.1278 L-methionine + 0.0030965 magnesium + 0.0030965 Mn2+ + 0.0030965 Menaquinone 8 + 0.0030965 Nicotinamide adenine dinucleotide + 0.0030965 Nicotinamide adenine dinucleotide phosphate + 0.010648 phosphatidylethanolamine (dioctadecanoyl, n-C18:0) + 0.010648 Phosphatidylethanolamine (14-methyl-hexadecanoyl, anteiso-C17) + 0.010648 Phosphatidylethanolamine (15-methyl-hexadecanoyl, iso-C17) + 0.010648 Phosphatidylglycerol (dioctadecanoyl, n-C18:0) + 0.010648 Phosphatidylglycerol (14-methyl-hexadecanoyl, anteiso-C17) + 0.010648 Phosphatidylglycerol (15-methyl-hexadecanoyl, iso-C17) + 0.15452 L-phenylalanine + 0.0030965 Protoheme + 0.18435 L-proline + Protein biosynthesis + 0.0030965 Putrescine + 0.0030965 Pyridoxal 5-phosphate + 0.0030965 Ubiquinone-8 + 0.0030965 Riboflavin + RNA transcription + 0.17946 L-serine + 0.0030965 Siroheme + 0.0030965 sulfate + 0.0030965 Spermidine + 0.001885 minor teichoic acid (acetylgalactosamine glucose phosphate, n=30) + 0.001806 teichuronic acid (GlcA + GalNac, 45 repeating unit) + 0.0030965 5,6,7,8-Tetrahydrofolate + 0.0030965 Thiamine diphosphate + 0.21107 L-threonine + 0.047202 L-tryptophan + 0.12068 L-tyrosine + 0.025011 Undecaprenyl diphosphate + 0.001806 UDP-D-glucuronate + 0.090832 UTP + 0.35223 L-valine + 0.0030965 Zinc -> 0.025011 Peptidoglycan polymer (n-1 subunits) + 40 ADP + 0.0030965 apoprotein + Produced biomass + 0.0030965 Cobinamide + 0.0030965 5,6-Dimethylbenzimidazole + 40 proton + 39.9969 hydrogenphosphate + 0.48461 Diphosphate | cytosol | - | - | -
NO3R2: Nitrate reductase (Menaquinol-8) | 2 proton [cytosol] + Menaquinol 8 [cytosol] + Nitrate [cytosol] -> Water [cytosol] + 2 proton [extracellular space] + Menaquinone 8 [cytosol] + Nitrite [cytosol] | several | 1.7.99.4 | 553596.3.1642_3.peg or 553596.3.1643_4.peg or 553596.3.1644_2.peg or 553596.3.1645_1.peg | -
TMAOR1: Trimethylamine N-oxide reductase (menaquinol 8) | proton + Menaquinol 8 + Trimethylamine N-oxide -> Water + Menaquinone 8 + trimethylamine | cytosol | 1.6.6.9 | - | -
NADH9: NADH dehydrogenase (demethylmenaquinone-8 & 0 protons) | 2-Demethylmenaquinone 8 + proton + Nicotinamide adenine dinucleotide - reduced -> 2-Demethylmenaquinol 8 + Nicotinamide adenine dinucleotide | cytosol | 1.6.5.3 | (SAOG_RS15410 or SAOG_RS15425) or SAOG_RS15915 | -
TMAOR2: Trimethylamine N-oxide reductase (demethylmenaquinol 8) | 2-Demethylmenaquinol 8 + proton + Trimethylamine N-oxide -> 2-Demethylmenaquinone 8 + Water + trimethylamine | cytosol | 1.6.6.9 | - | -

Genes: SAOG_RS08190, SAOG_RS08200, SAOG_RS08210, SAOG_RS08195, SAOG_RS08205, 553596.3.2130_12.peg, 553596.3.2131_11.peg, 553596.3.2132_9.peg, 553596.3.2133_10.peg, 553596.3.2102.peg, 553596.3.2103.peg, SAOG_RS14720, SAOG_RS15425, SAOG_RS15410, SAOG_RS15915, 553596.3.1642_3.peg, 553596.3.1643_4.peg, 553596.3.1644_2.peg, 553596.3.1645_1.peg